A KEGG organism pathway
Organism: Dasypus novemcinctus (nine-banded armadillo) (Eukaryotes > Animals > Mammals > other Eutheria)
The steps and any description are KEGG's general ones. This genome's genes are matched to them by orthology.

Reaction sequence 1:
1. beta-D-Glucose 6-phosphate <=> D-Glucono-1,5-lactone 6-phosphate. beta-D-Glucose 6-phosphate + NADP+ <=> D-Glucono-1,5-lactone 6-phosphate + NADPH + H+ (R02736, EC 1.1.1.363, 1.1.1.49). Catalysed by glucose-6-phosphate 1-dehydrogenase: G6PD (101438764). Alternatively: beta-D-Glucose 6-phosphate + NAD+ <=> D-Glucono-1,5-lactone 6-phosphate + NADH + H+ (R10907, EC 1.1.1.363). Catalysed by glucose-6-phosphate 1-dehydrogenase: G6PD.
2. D-Glucono-1,5-lactone 6-phosphate <=> 6-Phospho-D-gluconate. D-Glucono-1,5-lactone 6-phosphate + H2O <=> 6-Phospho-D-gluconate (R02035, EC 3.1.1.31). Catalysed by 6-phosphogluconolactonase: PGLS (101420587).
3. 6-Phospho-D-gluconate <=> D-Ribulose 5-phosphate. 6-Phospho-D-gluconate + NADP+ <=> D-Ribulose 5-phosphate + CO2 + NADPH + H+ (R01528, EC 1.1.1.44). Catalysed by 6-phosphogluconate dehydrogenase: PGD (101431494). Alternatively: 6-Phospho-D-gluconate + NAD+ <=> D-Ribulose 5-phosphate + CO2 + NADH + H+ (R10221, EC 1.1.1.343). Catalysed by 6-phosphogluconate dehydrogenase: PGD.
4. D-Ribulose 5-phosphate <=> D-Xylulose 5-phosphate (R01529, EC 5.1.3.1). Catalysed by ribulose-phosphate 3-epimerase: RPE (101431911).
5. From the product of step 3: D-Ribulose 5-phosphate <=> D-Ribose 5-phosphate. D-Ribose 5-phosphate <=> D-Ribulose 5-phosphate (R01056, EC 5.3.1.6). Catalysed by ribose 5-phosphate isomerase A: RPIA (101416440).
6. D-Ribose 5-phosphate + D-Xylulose 5-phosphate <=> Sedoheptulose 7-phosphate + D-Glyceraldehyde 3-phosphate. Sedoheptulose 7-phosphate + D-Glyceraldehyde 3-phosphate <=> D-Ribose 5-phosphate + D-Xylulose 5-phosphate (R01641, EC 2.2.1.1). Catalysed by transketolase: TKTL1 (101416481), TKTL2 (101423519), 101438443, TKT (101442204).
7. Sedoheptulose 7-phosphate + D-Glyceraldehyde 3-phosphate <=> D-Erythrose 4-phosphate + D-Fructose 6-phosphate (R08575, EC 2.2.1.2). Catalysed by transaldolase: TALDO1 (101413038).
8. D-Erythrose 4-phosphate + D-Xylulose 5-phosphate <=> D-Fructose 6-phosphate + D-Glyceraldehyde 3-phosphate. D-Fructose 6-phosphate + D-Glyceraldehyde 3-phosphate <=> D-Erythrose 4-phosphate + D-Xylulose 5-phosphate (R01067, EC 2.2.1.1). Catalysed by transketolase: TKTL1, TKTL2, 101438443, TKT.
9. D-Fructose 6-phosphate <=> alpha-D-Glucose 6-phosphate. alpha-D-Glucose 6-phosphate <=> D-Fructose 6-phosphate (R13199, EC 5.3.1.9). Catalysed by glucose-6-phosphate isomerase: GPI (101443876).
10. alpha-D-Glucose 6-phosphate <=> beta-D-Glucose 6-phosphate (R02739, EC 5.3.1.9). Catalysed by glucose-6-phosphate isomerase: GPI.

Reaction sequence 2 (genes listed for only part of it):
1. CO2 + D-Ribulose 1,5-bisphosphate <=> 3-Phospho-D-glycerate. Reaction R00024. No gene is listed for this step.
2. 3-Phospho-D-glycerate <=> 3-Phospho-D-glyceroyl phosphate. ATP + 3-Phospho-D-glycerate <=> ADP + 3-Phospho-D-glyceroyl phosphate (R01512, EC 2.7.2.3). Catalysed by phosphoglycerate kinase: PGK1 (101433118), 101442388.
3. 3-Phospho-D-glyceroyl phosphate <=> D-Glyceraldehyde 3-phosphate. D-Glyceraldehyde 3-phosphate + Orthophosphate + NAD+ <=> 3-Phospho-D-glyceroyl phosphate + NADH + H+ (R01061, EC 1.2.1.12). Catalysed by glyceraldehyde 3-phosphate dehydrogenase (phosphorylating): GAPDH (101425113), 101431660.
4. D-Glyceraldehyde 3-phosphate <=> Glycerone phosphate (R01015, EC 5.3.1.1). Catalysed by triosephosphate isomerase (TIM): TPI1 (101444309).
5. D-Glyceraldehyde 3-phosphate + Glycerone phosphate <=> D-Fructose 1,6-bisphosphate. D-Fructose 1,6-bisphosphate <=> Glycerone phosphate + D-Glyceraldehyde 3-phosphate (R01068, EC 4.1.2.13). Catalysed by fructose-bisphosphate aldolase, class I: ALDOA (101436580), ALDOC (101437627), ALDOB (101444680).
6. D-Fructose 1,6-bisphosphate <=> D-Fructose 6-phosphate. D-Fructose 1,6-bisphosphate + H2O <=> D-Fructose 6-phosphate + Orthophosphate (R00762, EC 3.1.3.11). Catalysed by fructose-1,6-bisphosphatase I: FBP2 (101420178), FBP1 (101421191).
7. D-Fructose 6-phosphate + D-Glyceraldehyde 3-phosphate <=> D-Erythrose 4-phosphate + D-Xylulose 5-phosphate. Reaction R01067 (TKTL1, TKTL2, 101438443, TKT), as in step 8 of reaction sequence 1.
8. D-Erythrose 4-phosphate + Glycerone phosphate <=> Sedoheptulose 1,7-bisphosphate. Sedoheptulose 1,7-bisphosphate <=> Glycerone phosphate + D-Erythrose 4-phosphate (R01829, EC 4.1.2.13). Catalysed by fructose-bisphosphate aldolase, class I: ALDOA, ALDOC, ALDOB.
9. From the product of step 7: D-Erythrose 4-phosphate + D-Fructose 6-phosphate <=> Sedoheptulose 7-phosphate + D-Glyceraldehyde 3-phosphate. Reaction R08575 (TALDO1), as in step 7 of reaction sequence 1.
10. From the product of step 8: Sedoheptulose 1,7-bisphosphate <=> Sedoheptulose 7-phosphate. Reaction R01845. No gene is listed for this step.
11. Sedoheptulose 7-phosphate + D-Glyceraldehyde 3-phosphate <=> D-Ribose 5-phosphate + D-Xylulose 5-phosphate. Reaction R01641 (TKTL1, TKTL2, 101438443, TKT), as in step 6 of reaction sequence 1.
12. D-Ribose 5-phosphate <=> D-Ribulose 5-phosphate. Reaction R01056 (RPIA), as in step 5 of reaction sequence 1.
13. From the product of step 11: D-Xylulose 5-phosphate <=> D-Ribulose 5-phosphate. Reaction R01529 (RPE), as in step 4 of reaction sequence 1.
14. D-Ribulose 5-phosphate <=> D-Ribulose 1,5-bisphosphate. Reaction R01523. No gene is listed for this step.

Further reactions:
Acetyl-CoA <=> Malonyl-CoA. ATP + Acetyl-CoA + HCO3- <=> ADP + Orthophosphate + Malonyl-CoA (R00742, EC 6.4.1.2). Catalysed by acetyl-CoA carboxylase / biotin carboxylase 2: ACACB (101426352); acetyl-CoA carboxylase / biotin carboxylase 1: ACACA (101441439).
3-Hydroxypropionyl-CoA <=> Propenoyl-CoA. 3-Hydroxypropionyl-CoA <=> Propenoyl-CoA + H2O (R03045, EC 4.2.1.17). Catalysed by enoyl-CoA hydratase: ECHS1 (101446602); enoyl-CoA hydratase / 3-hydroxyacyl-CoA dehydrogenase / 3,2-trans-enoyl-CoA isomerase: EHHADH (101423565); enoyl-CoA hydratase / long-chain 3-hydroxyacyl-CoA dehydrogenase: HADHA (101445364).
Propanoyl-CoA <=> (S)-Methylmalonyl-CoA. ATP + Propanoyl-CoA + HCO3- <=> ADP + Orthophosphate + (S)-Methylmalonyl-CoA (R01859, EC 6.4.1.3). Catalysed by propionyl-CoA carboxylase alpha subunit: PCCA (101428141); propionyl-CoA carboxylase beta subunit: PCCB (101419647).
(S)-Methylmalonyl-CoA <=> (R)-Methylmalonyl-CoA. (R)-Methylmalonyl-CoA <=> (S)-Methylmalonyl-CoA (R02765, EC 5.1.99.1). Catalysed by methylmalonyl-CoA/ethylmalonyl-CoA epimerase: MCEE (101420714).
(R)-Methylmalonyl-CoA <=> Succinyl-CoA (R00833, EC 5.4.99.2). Catalysed by methylmalonyl-CoA mutase: MMUT (101415225).
Succinate <=> Fumarate. Quinone + Succinate <=> Hydroquinone + Fumarate (R02164, EC 1.3.5.1). Catalysed by succinate dehydrogenase (ubiquinone) flavoprotein subunit: SDHA (101415994); succinate dehydrogenase (ubiquinone) iron-sulfur subunit: SDHB (101414828); succinate dehydrogenase (ubiquinone) cytochrome b560 subunit: 101424472, SDHC (101443113); succinate dehydrogenase (ubiquinone) membrane anchor subunit: 101435630, SDHD (101436746).
Fumarate <=> (S)-Malate. (S)-Malate <=> Fumarate + H2O (R01082, EC 4.2.1.2). Catalysed by fumarate hydratase, class II: FH (101432773).
Crotonoyl-CoA <=> (S)-3-Hydroxybutanoyl-CoA. (S)-3-Hydroxybutanoyl-CoA <=> Crotonoyl-CoA + H2O (R03026, EC 4.2.1.17). Catalysed by enoyl-CoA hydratase: ECHS1; enoyl-CoA hydratase / 3-hydroxyacyl-CoA dehydrogenase / 3,2-trans-enoyl-CoA isomerase: EHHADH; enoyl-CoA hydratase / long-chain 3-hydroxyacyl-CoA dehydrogenase: HADHA.
(S)-3-Hydroxybutanoyl-CoA <=> Acetoacetyl-CoA. (S)-3-Hydroxybutanoyl-CoA + NAD+ <=> Acetoacetyl-CoA + NADH + H+ (R01975, EC 1.1.1.35). Catalysed by 3-hydroxyacyl-CoA dehydrogenase: HADH (101429605); enoyl-CoA hydratase / 3-hydroxyacyl-CoA dehydrogenase / 3,2-trans-enoyl-CoA isomerase: EHHADH.
Acetoacetyl-CoA <=> Acetyl-CoA. 2 Acetyl-CoA <=> CoA + Acetoacetyl-CoA (R00238, EC 2.3.1.9). Catalysed by acetyl-CoA C-acetyltransferase: ACAT1 (101417664), ACAT2 (101423463).
Pyruvate <=> Oxaloacetate. ATP + Pyruvate + HCO3- <=> ADP + Orthophosphate + Oxaloacetate (R00344, EC 6.4.1.1). Catalysed by pyruvate carboxylase: PC (101422458).
Oxaloacetate <=> (S)-Malate. (S)-Malate + NAD+ <=> Oxaloacetate + NADH + H+ (R00342, EC 1.1.1.37). Catalysed by malate dehydrogenase: MDH1 (101418646); malate dehydrogenase: MDH2 (101422462).
2-Oxoglutarate <=> Isocitrate. Isocitrate + NADP+ <=> 2-Oxoglutarate + CO2 + NADPH + H+ (R00267, EC 1.1.1.42). Catalysed by isocitrate dehydrogenase: IDH2 (101430601), IDH1 (101442161).
Isocitrate <=> cis-Aconitate. Isocitrate <=> cis-Aconitate + H2O (R01900, EC 4.2.1.3). Catalysed by aconitate hydratase: ACO1 (101412383), ACO2 (101413706).
cis-Aconitate <=> Citrate. Citrate <=> cis-Aconitate + H2O (R01325, EC 4.2.1.3). Catalysed by aconitate hydratase: ACO1, ACO2.
Citrate <=> Acetyl-CoA. ATP + Citrate + CoA <=> ADP + Orthophosphate + Acetyl-CoA + Oxaloacetate (R00352, EC 2.3.3.8). Catalysed by ATP citrate (pro-S)-lyase: ACLY (101433265).
(2S)-Ethylmalonyl-CoA <=> (2R)-Ethylmalonyl-CoA (R09979, EC 5.1.99.1). Catalysed by methylmalonyl-CoA/ethylmalonyl-CoA epimerase: MCEE.
Oxaloacetate + Acetyl-CoA <=> Citrate. Citrate + CoA <=> Acetyl-CoA + H2O + Oxaloacetate (R00351, EC 2.3.3.1). Catalysed by citrate synthase: CS (101429673).
Isocitrate <=> Oxalosuccinate. Isocitrate + NADP+ <=> Oxalosuccinate + NADPH + H+ (R01899, EC 1.1.1.42). Catalysed by isocitrate dehydrogenase: IDH2, IDH1.
Oxalosuccinate <=> 2-Oxoglutarate. Oxalosuccinate <=> 2-Oxoglutarate + CO2 (R00268, EC 1.1.1.42). Catalysed by isocitrate dehydrogenase: IDH2, IDH1.
2-Oxoglutarate <=> L-Glutamate. L-Glutamate + NADP+ + H2O <=> 2-Oxoglutarate + Ammonia + NADPH + H+ (R00248, EC 1.4.1.3). Catalysed by glutamate dehydrogenase (NAD(P)+): GLUD1 (101432314), 101446466.
Glutaryl-CoA <=> Crotonoyl-CoA. Glutaryl-CoA + Electron-transferring flavoprotein <=> Crotonoyl-CoA + Reduced electron-transferring flavoprotein + CO2 (R02488, EC 1.3.8.6). Catalysed by glutaryl-CoA dehydrogenase: GCDH (101428445).
L-2-Aminoadipate <=> 2-Oxoadipate. L-2-Aminoadipate + 2-Oxoglutarate <=> 2-Oxoadipate + L-Glutamate (R01939, EC 2.6.1.39). Catalysed by kynurenine/2-aminoadipate aminotransferase: AADAT (101438414).
Glycine <=> L-Serine. 5,10-Methylenetetrahydrofolate + Glycine + H2O <=> Tetrahydrofolate + L-Serine (R00945, EC 2.1.2.1). Catalysed by glycine hydroxymethyltransferase: SHMT1 (101410937), SHMT2 (101447742).
L-Serine <=> Hydroxypyruvate. L-Serine + Glyoxylate <=> Hydroxypyruvate + Glycine (R00588, EC 2.6.1.45). Catalysed by alanine-glyoxylate transaminase / serine-glyoxylate transaminase / serine-pyruvate transaminase: AGXT (101425576).
Hydroxypyruvate <=> D-Glycerate. D-Glycerate + NAD+ <=> Hydroxypyruvate + NADH + H+ (R01388, EC 1.1.1.81). Catalysed by glyoxylate/hydroxypyruvate reductase: GRHPR (101411299).
D-Glycerate <=> 2-Phospho-D-glycerate. D-Glycerate + ATP <=> 2-Phospho-D-glycerate + ADP (R08572, EC 2.7.1.165). Catalysed by glycerate 2-kinase: GLYCTK (101417851).
2-Phospho-D-glycerate <=> Phosphoenolpyruvate. 2-Phospho-D-glycerate <=> Phosphoenolpyruvate + H2O (R00658, EC 4.2.1.11). Catalysed by enolase 1/2/3: ENO1 (101412113), ENO3 (101435052), ENO2 (101442223).
5-Carboxy-2-pentenoyl-CoA <=> (3S)-3-Hydroxyadipyl-CoA. 5-Carboxy-2-pentenoyl-CoA + H2O <=> (3S)-3-Hydroxyadipyl-CoA (R06942, EC 4.2.1.17). Catalysed by enoyl-CoA hydratase: ECHS1; enoyl-CoA hydratase / 3-hydroxyacyl-CoA dehydrogenase / 3,2-trans-enoyl-CoA isomerase: EHHADH; enoyl-CoA hydratase / long-chain 3-hydroxyacyl-CoA dehydrogenase: HADHA.
(3S)-3-Hydroxyadipyl-CoA <=> 3-Oxoadipyl-CoA. (3S)-3-Hydroxyadipyl-CoA + NAD+ <=> 3-Oxoadipyl-CoA + NADH + H+ (R06941, EC 1.1.1.35). Catalysed by 3-hydroxyacyl-CoA dehydrogenase: HADH; enoyl-CoA hydratase / 3-hydroxyacyl-CoA dehydrogenase / 3,2-trans-enoyl-CoA isomerase: EHHADH.
Oxaloacetate <=> L-Aspartate. L-Aspartate + 2-Oxoglutarate <=> Oxaloacetate + L-Glutamate (R00355, EC 2.6.1.1). Catalysed by aspartate aminotransferase, cytoplasmic: GOT1L1 (101429861), GOT1 (101438499); aspartate aminotransferase, mitochondrial: GOT2 (101419840).
Pyruvate <=> L-Alanine. L-Alanine + 2-Oxoglutarate <=> Pyruvate + L-Glutamate (R00258, EC 2.6.1.2). Catalysed by alanine transaminase: GPT2 (101435186), GPT (101443464).
Acetate <=> Acetyl-CoA. ATP + Acetate + CoA <=> AMP + Diphosphate + Acetyl-CoA (R00235, EC 6.2.1.1). Catalysed by acetyl-CoA synthetase: ACSS1 (101435576), ACSS2 (101436667).
Formate + Tetrahydrofolate <=> 10-Formyltetrahydrofolate. Tetrahydrofolate + Formate + ATP <=> ADP + Orthophosphate + 10-Formyltetrahydrofolate (R00943, EC 6.3.4.3). Catalysed by methylenetetrahydrofolate dehydrogenase (NADP+) / methenyltetrahydrofolate cyclohydrolase / formyltetrahydrofolate synthetase: MTHFD1 (101418604).
10-Formyltetrahydrofolate <=> 5,10-Methenyltetrahydrofolate. 5,10-Methenyltetrahydrofolate + H2O <=> 10-Formyltetrahydrofolate + H+ (R01655, EC 3.5.4.9). Catalysed by methylenetetrahydrofolate dehydrogenase (NADP+) / methenyltetrahydrofolate cyclohydrolase / formyltetrahydrofolate synthetase: MTHFD1.
5,10-Methenyltetrahydrofolate <=> 5,10-Methylenetetrahydrofolate. 5,10-Methylenetetrahydrofolate + NADP+ <=> 5,10-Methenyltetrahydrofolate + NADPH (R01220, EC 1.5.1.5). Catalysed by methylenetetrahydrofolate dehydrogenase (NADP+) / methenyltetrahydrofolate cyclohydrolase / formyltetrahydrofolate synthetase: MTHFD1.
(2R)-3-Sulfolactate <=> 3-Sulfopyruvate. (2R)-3-Sulfolactate + NAD+ <=> 3-Sulfopyruvate + NADH + H+ (R07136, EC 1.1.1.37). Catalysed by malate dehydrogenase: MDH1; malate dehydrogenase: MDH2.
3-Oxopropanoate <=> Acetyl-CoA. 3-Oxopropanoate + CoA + NAD+ <=> Acetyl-CoA + CO2 + NADH + H+ (R00705, EC 1.2.1.18, 1.2.1.27). Catalysed by malonate-semialdehyde dehydrogenase (acetylating) / methylmalonate-semialdehyde dehydrogenase: ALDH6A1 (101415236).
3-Oxopropanoate <=> Acetyl-CoA. 3-Oxopropanoate + CoA + NADP+ <=> Acetyl-CoA + CO2 + NADPH + H+ (R00706, EC 1.2.1.18). Catalysed by malonate-semialdehyde dehydrogenase (acetylating) / methylmalonate-semialdehyde dehydrogenase: ALDH6A1.
Glycerone <=> Glycerone phosphate. ATP + Glycerone <=> ADP + Glycerone phosphate (R01011, EC 2.7.1.29). Catalysed by triose/dihydroxyacetone kinase / FAD-AMP lyase (cyclizing): TKFC (101414022).
D-Fructose 6-phosphate <=> D-Fructose 1,6-bisphosphate. ATP + D-Fructose 6-phosphate <=> ADP + D-Fructose 1,6-bisphosphate (R00756, EC 2.7.1.11). Catalysed by 6-phosphofructokinase 1: PFKP (101411321), PFKM (101431913), PFKL (101441339).
(S)-Malate <=> Pyruvate + CO2. (S)-Malate + NADP+ <=> Pyruvate + CO2 + NADPH + H+ (R00216, EC 1.1.1.40). Catalysed by malate dehydrogenase (oxaloacetate-decarboxylating)(NADP+): ME1 (101434030), ME3 (101439241).
Sulfate <=> Adenylyl sulfate. ATP + Sulfate <=> Diphosphate + Adenylyl sulfate (R00529, EC 2.7.7.4). Catalysed by 3'-phosphoadenosine 5'-phosphosulfate synthase: PAPSS1 (101431099), PAPSS2 (101444146).
Adenylyl sulfate <=> 3'-Phosphoadenylyl sulfate. ATP + Adenylyl sulfate <=> ADP + 3'-Phosphoadenylyl sulfate (R00509, EC 2.7.1.25). Catalysed by 3'-phosphoadenosine 5'-phosphosulfate synthase: PAPSS1, PAPSS2.
Acetaldehyde <=> Acetate. Acetaldehyde + NAD+ + H2O <=> Acetate + NADH + H+ (R00710, EC 1.2.1.3). Catalysed by aldehyde dehydrogenase (NAD+): ALDH3A2 (101423624), ALDH1B1 (101436138), ALDH2 (101443870); aldehyde dehydrogenase family 9 member A1: ALDH9A1 (101425023); aldehyde dehydrogenase family 7 member A1: ALDH7A1 (101415015).
Acetaldehyde <=> Acetate. Acetaldehyde + NADP+ + H2O <=> Acetate + NADPH + H+ (R00711, EC 1.2.1.5). Catalysed by aldehyde dehydrogenase (NAD(P)+): ALDH3B1 (101412685), ALDH3B2 (101438477).
Ethylene oxide <=> Ethylene glycol. Ethylene oxide + H2O <=> Ethylene glycol (R05842, EC 3.3.2.10). Catalysed by soluble epoxide hydrolase / lipid-phosphate phosphatase: EPHX2 (101446323).
Glycolate <=> Glyoxylate. Glycolate + NADP+ <=> Glyoxylate + NADPH + H+ (R00465, EC 1.1.1.79). Catalysed by glyoxylate/hydroxypyruvate reductase: GRHPR.
Glycolate <=> Glyoxylate. Glycolate + Oxygen <=> Glyoxylate + Hydrogen peroxide (R00475, EC 1.1.3.15). Catalysed by (S)-2-hydroxy-acid oxidase: HAO1 (101421041), HAO2 (101447091).
Succinate <=> Succinyl-CoA. ITP + Succinate + CoA <=> IDP + Orthophosphate + Succinyl-CoA (R00727, EC 6.2.1.4). Catalysed by succinyl-CoA synthetase alpha subunit: SUCLG1 (101422804); succinyl-CoA synthetase beta subunit: SUCLG2 (101440407), SUCLA2 (101445579).
Fumarate + Acetoacetate <=> 4-Fumarylacetoacetate. Acetoacetate + Fumarate <=> 4-Fumarylacetoacetate + H2O (R01364, EC 3.7.1.2). Catalysed by fumarylacetoacetase: FAH (101434759).
Pyruvate <=> Phosphoenolpyruvate. ATP + Pyruvate <=> ADP + Phosphoenolpyruvate (R00200, EC 2.7.1.40). Catalysed by pyruvate kinase: PKM (101431702).
Pyruvate <=> Acetyl-CoA. Pyruvate + CoA + NAD+ <=> Acetyl-CoA + CO2 + NADH + H+ (R00209, EC 1.2.1.104). Catalysed by pyruvate dehydrogenase E1 component subunit alpha: PDHA2 (101428548), PDHA1 (101433940); pyruvate dehydrogenase E1 component subunit beta: PDHB (101418524); dihydrolipoyl dehydrogenase: DLD (101436011); pyruvate dehydrogenase E2 component (dihydrolipoyllysine-residue acetyltransferase): DLAT (101423196).
Succinate semialdehyde <=> Succinate. Succinate semialdehyde + NAD+ + H2O <=> Succinate + NADH + H+ (R00713, EC 1.2.1.24). Catalysed by succinate-semialdehyde dehydrogenase: ALDH5A1 (101438722).
Oxaloacetate <=> Phosphoenolpyruvate. GTP + Oxaloacetate <=> GDP + Phosphoenolpyruvate + CO2 (R00431, EC 4.1.1.32). Catalysed by phosphoenolpyruvate carboxykinase (GTP): PCK1 (101424098), PCK2 (101435185).
Oxaloacetate <=> Phosphoenolpyruvate. ITP + Oxaloacetate <=> IDP + Phosphoenolpyruvate + CO2 (R00726, EC 4.1.1.32). Catalysed by phosphoenolpyruvate carboxykinase (GTP): PCK1, PCK2.
L-Glutamate <=> 2-Oxoglutarate. L-Glutamate + NAD+ + H2O <=> 2-Oxoglutarate + Ammonia + NADH + H+ (R00243, EC 1.4.1.3). Catalysed by glutamate dehydrogenase (NAD(P)+): GLUD1, 101446466.
2-Oxoglutarate <=> Succinyl-CoA. 2-Oxoglutarate + CoA + NAD+ <=> Succinyl-CoA + CO2 + NADH + H+ (R08549, EC 1.2.1.105). Catalysed by 2-oxoglutarate dehydrogenase E1 component: OGDH (101414634), OGDHL (101432160); dihydrolipoyl dehydrogenase: DLD; 2-oxoglutarate dehydrogenase E2 component (dihydrolipoamide succinyltransferase): DLST (101425936).
L-Glutamate <=> 4-Aminobutanoate. L-Glutamate <=> 4-Aminobutanoate + CO2 (R00261, EC 4.1.1.15). Catalysed by glutamate decarboxylase: GAD1 (101419491), 101424515, GAD2 (101436660).
4-Aminobutanoate <=> Succinate semialdehyde. 4-Aminobutanoate + 2-Oxoglutarate <=> Succinate semialdehyde + L-Glutamate (R01648, EC 2.6.1.19). Catalysed by 4-aminobutyrate aminotransferase / (S)-3-amino-2-methylpropionate transaminase: ABAT (101429307).
L-Glutamate <=> L-Glutamyl-tRNA(Glu). tRNA(Glu) + L-Glutamate + ATP <=> L-Glutamyl-tRNA(Glu) + Diphosphate + AMP (R05578, EC 6.1.1.17). Catalysed by glutamyl-tRNA synthetase: EARS2 (101416510); bifunctional glutamyl/prolyl-tRNA synthetase: EPRS1 (101413657).
5-Aminolevulinate <=> Porphobilinogen. 2 5-Aminolevulinate <=> Porphobilinogen + 2 H2O (R00036, EC 4.2.1.24). Catalysed by porphobilinogen synthase: ALAD (101417380).
Porphobilinogen <=> Hydroxymethylbilane. 4 Porphobilinogen + H2O <=> Hydroxymethylbilane + 4 Ammonia (R00084, EC 2.5.1.61). Catalysed by hydroxymethylbilane synthase: HMBS (101436129).
Hydroxymethylbilane <=> Uroporphyrinogen III. Hydroxymethylbilane <=> Uroporphyrinogen III + H2O (R03165, EC 4.2.1.75). Catalysed by uroporphyrinogen-III synthase: UROS (101437157).
Isocitrate <=> 2-Oxoglutarate. Isocitrate + NAD+ <=> 2-Oxoglutarate + CO2 + NADH + H+ (R00709, EC 1.1.1.41). Catalysed by isocitrate dehydrogenase (NAD+): IDH3A (101415865), IDH3G (101427710), IDH3B (101434101), 105746248.
3-Phospho-D-glycerate <=> 3-Phosphonooxypyruvate. 3-Phospho-D-glycerate + NAD+ <=> 3-Phosphonooxypyruvate + NADH + H+ (R01513, EC 1.1.1.95). Catalysed by D-3-phosphoglycerate dehydrogenase / 2-oxoglutarate reductase: PHGDH (101419764).
D-Ribose 5-phosphate <=> 5-Phospho-alpha-D-ribose 1-diphosphate. ATP + D-Ribose 5-phosphate <=> AMP + 5-Phospho-alpha-D-ribose 1-diphosphate (R01049, EC 2.7.6.1). Catalysed by ribose-phosphate pyrophosphokinase: PRPS2 (101429771), PRPS1 (101430999).
L-Pipecolate <=> (S)-2,3,4,5-Tetrahydropyridine-2-carboxylate. L-Pipecolate + Oxygen <=> (S)-2,3,4,5-Tetrahydropyridine-2-carboxylate + Hydrogen peroxide (R02204, EC 1.5.3.7). Catalysed by sarcosine oxidase / L-pipecolate oxidase: PIPOX (101426508).
L-2-Aminoadipate 6-semialdehyde <=> L-2-Aminoadipate. L-2-Aminoadipate 6-semialdehyde + NAD+ + H2O <=> L-2-Aminoadipate + NADH + H+ (R03102, EC 1.2.1.31). Catalysed by aldehyde dehydrogenase family 7 member A1: ALDH7A1.
L-2-Aminoadipate 6-semialdehyde <=> L-2-Aminoadipate. L-2-Aminoadipate 6-semialdehyde + NADP+ + H2O <=> L-2-Aminoadipate + NADPH + H+ (R03103, EC 1.2.1.31). Catalysed by aldehyde dehydrogenase family 7 member A1: ALDH7A1.
L-Serine <=> 5,10-Methylenetetrahydromethanopterin. L-Serine + 5,6,7,8-Tetrahydromethanopterin <=> 5,10-Methylenetetrahydromethanopterin + Glycine + H2O (R09099, EC 2.1.2.1). Catalysed by glycine hydroxymethyltransferase: SHMT1, SHMT2.
2-Phospho-D-glycerate <=> 3-Phospho-D-glycerate (R01518, EC 5.4.2.11). Catalysed by 2,3-bisphosphoglycerate-dependent phosphoglycerate mutase: PGAM1 (101411444), 101419036, PGAM2 (101428742), 101441330; bisphosphoglycerate/phosphoglycerate mutase: BPGM (101418854).
alpha-D-Glucose 6-phosphate <=> beta-D-Fructose 6-phosphate (R02740, EC 5.3.1.9). Catalysed by glucose-6-phosphate isomerase: GPI.
Homogentisate <=> 4-Maleylacetoacetate. Homogentisate + Oxygen <=> 4-Maleylacetoacetate (R02519, EC 1.13.11.5). Catalysed by homogentisate 1,2-dioxygenase: HGD (101414864).
4-Maleylacetoacetate <=> 4-Fumarylacetoacetate (R03181, EC 5.2.1.2). Catalysed by maleylacetoacetate isomerase: GSTZ1 (101414029).
3-Fumarylpyruvate <=> Fumarate + Pyruvate. 3-Fumarylpyruvate + H2O <=> Fumarate + Pyruvate (R01085, EC 3.7.1.5). Catalysed by acylpyruvate hydrolase: FAHD1 (101411460).
Gentisate aldehyde <=> 2,5-Dihydroxybenzoate. 2,5-Dihydroxybenzoate + Hydrogen peroxide <=> Gentisate aldehyde + Oxygen + H2O (R02657, EC 1.2.3.1). Catalysed by aldehyde oxidase: 101442318, 101443649, 101444097.
S-(Hydroxymethyl)glutathione <=> S-Formylglutathione. S-(Hydroxymethyl)glutathione + NAD+ <=> S-Formylglutathione + NADH + H+ (R06983, EC 1.1.1.284). Catalysed by S-(hydroxymethyl)glutathione dehydrogenase / alcohol dehydrogenase: ADH5 (101422665).
S-Formylglutathione <=> Formate. S-Formylglutathione + H2O <=> Formate + Glutathione (R00527, EC 3.1.2.12). Catalysed by S-formylglutathione hydrolase: ESD (101446776).
5-Methyltetrahydrofolate <=> 5,10-Methylenetetrahydrofolate. 5-Methyltetrahydrofolate + NADP+ <=> 5,10-Methylenetetrahydrofolate + NADPH + H+ (R01224, EC 1.5.1.53). Catalysed by methylenetetrahydrofolate reductase (NADPH): MTHFR (101428504).
D-Gluconic acid <=> 6-Phospho-D-gluconate. ATP + D-Gluconic acid <=> ADP + 6-Phospho-D-gluconate (R01737, EC 2.7.1.12). Catalysed by gluconokinase: IDNK (101419997).
Xanthine <=> Urate. Xanthine + NAD+ + H2O <=> Urate + NADH + H+ (R02103, EC 1.17.1.4). Catalysed by xanthine dehydrogenase/oxidase: XDH (101430447).
Urate <=> 5-Hydroxyisourate. Urate + Oxygen + H2O <=> 5-Hydroxyisourate + Hydrogen peroxide (R02106, EC 1.7.3.3). Catalysed by urate oxidase: 101420609.
5-Hydroxyisourate <=> 5-Hydroxy-2-oxo-4-ureido-2,5-dihydro-1H-imidazole-5-carboxylate. 5-Hydroxyisourate + H2O <=> 5-Hydroxy-2-oxo-4-ureido-2,5-dihydro-1H-imidazole-5-carboxylate (R06601, EC 3.5.2.17). Catalysed by 5-hydroxyisourate hydrolase: 101427065.
Allantoate <=> (S)-Ureidoglycolate + Urea. Allantoate + H2O <=> (S)-Ureidoglycolate + Urea (R02422, EC 3.5.3.4). Catalysed by allantoicase: ALLC (101439461).
Ammonia <=> L-Glutamine. ATP + L-Glutamate + Ammonia <=> ADP + Orthophosphate + L-Glutamine (R00253, EC 6.3.1.2). Catalysed by glutamine synthetase: GLUL (101412851).
1,3,7-Trimethyluric acid <=> 3,6,8-Trimethylallantoin. 1,3,7-Trimethyluric acid + Oxygen + 2 H2O <=> 3,6,8-Trimethylallantoin + CO2 + Hydrogen peroxide (R07981, EC 1.7.3.3). Catalysed by urate oxidase: 101420609.
Sulfate <=> Adenylyl sulfate. ADP + Sulfate <=> Orthophosphate + Adenylyl sulfate (R00530, EC 2.7.7.5). Catalysed by sulfate adenylyltransferase (ADP) / ATP adenylyltransferase: 101420244.
3'-Phosphoadenylyl sulfate <=> Adenylyl sulfate. 3'-Phosphoadenylyl sulfate + H2O <=> Adenylyl sulfate + Orthophosphate (R00508, EC 3.1.3.7). Catalysed by 3'(2'), 5'-bisphosphate nucleotidase: BPNT1 (101414096); Golgi-resident PAP phosphatase: BPNT2 (101446580).
Sulfite <=> Sulfate. Sulfite + Oxygen + H2O <=> Sulfate + Hydrogen peroxide (R00533, EC 1.8.3.1). Catalysed by sulfite oxidase: SUOX (101414122).
Hydrogen sulfide <=> S-Sulfanylglutathione. Hydrogen sulfide + Glutathione + Quinone <=> S-Sulfanylglutathione + Hydroquinone (R11929, EC 1.8.5.8). Catalysed by eukaryotic sulfide quinone oxidoreductase: SQOR (101424944).
Methanethiol <=> Hydrogen sulfide. Methanethiol + Oxygen + H2O <=> Hydrogen sulfide + Formaldehyde + Hydrogen peroxide (R01851, EC 1.8.3.4). Catalysed by methanethiol oxidase: SELENBP1 (101426341).
Thiosulfate <=> Sulfite. Thiosulfate + Cyanide ion <=> Sulfite + Thiocyanate (R01931, EC 2.8.1.1). Catalysed by thiosulfate/3-mercaptopyruvate sulfurtransferase: TST (101441140), MPST (101442740).
Carbamoyl phosphate <=> Ammonia + CO2. 2 ATP + Ammonia + CO2 + H2O <=> 2 ADP + Orthophosphate + Carbamoyl phosphate (R00149, EC 6.3.4.16). Catalysed by carbamoyl-phosphate synthase (ammonia): CPS1 (101436387).
D-Glucose 1-phosphate <=> UDP-glucose. UTP + D-Glucose 1-phosphate <=> Diphosphate + UDP-glucose (R00289, EC 2.7.7.9). Catalysed by UTP--glucose-1-phosphate uridylyltransferase: UGP2 (101414547).
UDP-glucose <=> UDP-glucuronate. UDP-glucose + H2O + 2 NAD+ <=> UDP-glucuronate + 2 NADH + 2 H+ (R00286, EC 1.1.1.22). Catalysed by UDPglucose 6-dehydrogenase: UGDH (101444555).
O-Phospho-L-serine <=> L-Serine. O-Phospho-L-serine + H2O <=> L-Serine + Orthophosphate (R00582, EC 3.1.3.3). Catalysed by phosphoserine phosphatase: PSPH (101440269).
Ethanol <=> Acetaldehyde. Ethanol + NADP+ <=> Acetaldehyde + NADPH + H+ (R00746, EC 1.1.1.2). Catalysed by alcohol dehydrogenase (NADP+): AKR1A1 (101438475).
Ethanol <=> Acetaldehyde. Ethanol + NAD+ <=> Acetaldehyde + NADH + H+ (R00754, EC 1.1.1.1). Catalysed by S-(hydroxymethyl)glutathione dehydrogenase / alcohol dehydrogenase: ADH5.
D-Fructose <=> D-Fructose 1-phosphate. ATP + D-Fructose <=> ADP + D-Fructose 1-phosphate (R00866, EC 2.7.1.3). Catalysed by ketohexokinase: KHK (101439355).
D-Fructose 1-phosphate <=> Glycerone phosphate. D-Fructose 1-phosphate <=> Glycerone phosphate + D-Glyceraldehyde (R02568, EC 4.1.2.13). Catalysed by fructose-bisphosphate aldolase, class I: ALDOA, ALDOC, ALDOB.
alpha-D-Glucose <=> beta-D-Glucose (R01602, EC 5.1.3.3). Catalysed by aldose 1-epimerase: GALM (101410789).
D-Glucono-1,5-lactone <=> D-Gluconic acid. D-Glucono-1,5-lactone + H2O <=> D-Gluconic acid (R01519, EC 3.1.1.17). Catalysed by gluconolactonase: RGN (101445570).
beta-D-Glucose <=> beta-D-Glucose 6-phosphate. ATP + beta-D-Glucose <=> ADP + beta-D-Glucose 6-phosphate (R01600, EC 2.7.1.1, 2.7.1.2). Catalysed by hexokinase: HK2 (101420683), HK3 (101422567), HK1 (101429566), HKDC1 (101440515); glucokinase: GCK (101429195).
beta-D-Glucose <=> beta-D-Glucose 6-phosphate. beta-D-Glucose + ADP <=> beta-D-Glucose 6-phosphate + AMP (R09086, EC 2.7.1.147). Catalysed by ADP-dependent glucokinase: ADPGK (101435479).
alpha-D-Glucose <=> alpha-D-Glucose 6-phosphate. ATP + alpha-D-Glucose <=> ADP + alpha-D-Glucose 6-phosphate (R01786, EC 2.7.1.1, 2.7.1.2). Catalysed by hexokinase: HK2, HK3, HK1, HKDC1; glucokinase: GCK.
alpha-D-Glucose <=> alpha-D-Glucose 6-phosphate. alpha-D-Glucose + ADP <=> alpha-D-Glucose 6-phosphate + AMP (R09085, EC 2.7.1.147). Catalysed by ADP-dependent glucokinase: ADPGK.
D-Glucose 1-phosphate <=> alpha-D-Glucose 6-phosphate (R00959, EC 5.4.2.2). Catalysed by phosphoglucomutase: PGM1 (101429089); phosphoglucomutase / phosphopentomutase: PGM2 (101441136).
Butanoyl-CoA <=> Crotonoyl-CoA. Butanoyl-CoA + FAD <=> FADH2 + Crotonoyl-CoA (R01175, EC 1.3.8.1). Catalysed by butyryl-CoA dehydrogenase: ACADS (101447142).
Benzoyl phosphate <=> Benzoate. Benzoyl phosphate + H2O <=> Benzoate + Orthophosphate (R01421, EC 3.6.1.7). Catalysed by acylphosphatase: ACYP1 (101429298), ACYP2 (101443021).
Pyridoxal <=> 4-Pyridoxate. Pyridoxal + Oxygen + H2O <=> 4-Pyridoxate + Hydrogen peroxide (R01709, EC 1.2.3.1). Catalysed by aldehyde oxidase: 101442318, 101443649, 101444097.
Pyridoxamine <=> Pyridoxal. Pyridoxamine + H2O + Oxygen <=> Pyridoxal + Ammonia + Hydrogen peroxide (R01710, EC 1.4.3.5). Catalysed by pyridoxamine 5'-phosphate oxidase: PNPO (101427662).
Pyridoxine <=> Pyridoxal. Pyridoxine + Oxygen <=> Pyridoxal + Hydrogen peroxide (R01711, EC 1.4.3.5). Catalysed by pyridoxamine 5'-phosphate oxidase: PNPO.
(S)-Lactate <=> Pyruvate. (S)-Lactate + NAD+ <=> Pyruvate + NADH + H+ (R00703, EC 1.1.1.27). Catalysed by L-lactate dehydrogenase: 101418090, 101420965, LDHC (101433367), LDHA (101433806), 101440370, 101441375, LDHB (101441788), 101443258, 101445802.
epsilon-Caprolactone <=> 6-Hydroxyhexanoic acid. epsilon-Caprolactone + H2O <=> 6-Hydroxyhexanoic acid (R03751, EC 3.1.1.17). Catalysed by gluconolactonase: RGN.
6-Hydroxyhexanoic acid <=> Adipate semialdehyde. 6-Hydroxyhexanoic acid + NADP+ <=> Adipate semialdehyde + NADPH + H+ (R05231, EC 1.1.1.2). Catalysed by alcohol dehydrogenase (NADP+): AKR1A1.
3-Hydroxy-3-(4-methylpent-3-en-1-yl)glutaryl-CoA <=> 7-Methyl-3-oxo-6-octenoyl-CoA. 3-Hydroxy-3-(4-methylpent-3-en-1-yl)glutaryl-CoA <=> 7-Methyl-3-oxo-6-octenoyl-CoA + Acetate (R08090, EC 4.1.3.4). Catalysed by hydroxymethylglutaryl-CoA lyase: HMGCLL1 (101429725), HMGCL (101445502).
3-Hydroxy-5-methylhex-4-enoyl-CoA <=> 5-Methyl-3-oxo-4-hexenoyl-CoA. 3-Hydroxy-5-methylhex-4-enoyl-CoA + NAD+ <=> 5-Methyl-3-oxo-4-hexenoyl-CoA + NADH + H+ (R08094, EC 1.1.1.35). Catalysed by 3-hydroxyacyl-CoA dehydrogenase: HADH.
O-Phospho-L-serine <=> 3-Phosphonooxypyruvate. O-Phospho-L-serine + 2-Oxoglutarate <=> 3-Phosphonooxypyruvate + L-Glutamate (R04173, EC 2.6.1.52). Catalysed by phosphoserine aminotransferase: PSAT1 (101445783).
Protoanemonin <=> cis-Acetylacrylate. Protoanemonin + H2O <=> cis-Acetylacrylate (R05510, EC 3.1.1.45). Catalysed by carboxymethylenebutenolidase: CMBL (101419618).
cis-4-Carboxymethylenebut-2-en-4-olide <=> 2-Maleylacetate. cis-4-Carboxymethylenebut-2-en-4-olide + H2O <=> 2-Maleylacetate (R03893, EC 3.1.1.45). Catalysed by carboxymethylenebutenolidase: CMBL.
Chloroacetaldehyde <=> Chloroacetic acid. Chloroacetaldehyde + NAD+ + H2O <=> Chloroacetic acid + NADH + H+ (R05286, EC 1.2.1.3). Catalysed by aldehyde dehydrogenase (NAD+): ALDH3A2, ALDH1B1, ALDH2.
trans-3-Chloro-2-propene-1-ol <=> trans-3-Chloroallyl aldehyde. trans-3-Chloro-2-propene-1-ol + NAD+ <=> trans-3-Chloroallyl aldehyde + NADH + H+ (R05233, EC 1.1.1.1). Catalysed by S-(hydroxymethyl)glutathione dehydrogenase / alcohol dehydrogenase: ADH5.
trans-3-Chloroallyl aldehyde <=> trans-3-Chloroacrylic acid. trans-3-Chloroallyl aldehyde + H2O <=> trans-3-Chloroacrylic acid + 2 H+ (R05237, EC 1.2.1.3). Catalysed by aldehyde dehydrogenase (NAD+): ALDH3A2, ALDH1B1, ALDH2.
cis-3-Chloro-2-propene-1-ol <=> cis-3-Chloroallyl aldehyde. cis-3-Chloro-2-propene-1-ol + NAD+ <=> cis-3-Chloroallyl aldehyde + NADH + H+ (R05234, EC 1.1.1.1). Catalysed by S-(hydroxymethyl)glutathione dehydrogenase / alcohol dehydrogenase: ADH5.
cis-3-Chloroallyl aldehyde <=> cis-3-Chloroacrylic acid. cis-3-Chloroallyl aldehyde + H2O <=> cis-3-Chloroacrylic acid + 2 H+ (R05238, EC 1.2.1.3). Catalysed by aldehyde dehydrogenase (NAD+): ALDH3A2, ALDH1B1, ALDH2.
Phenylacetaldehyde <=> Phenylacetic acid. Phenylacetaldehyde + NAD+ + H2O <=> Phenylacetic acid + NADH + H+ (R02536, EC 1.2.1.5). Catalysed by aldehyde dehydrogenase (NAD(P)+): ALDH3B1, ALDH3B2.
Phenylacetaldehyde <=> Phenylacetic acid. Phenylacetaldehyde + NADP+ + H2O <=> Phenylacetic acid + NADPH + H+ (R02537, EC 1.2.1.5). Catalysed by aldehyde dehydrogenase (NAD(P)+): ALDH3B1, ALDH3B2.
cis-2-Chloro-4-carboxymethylenebut-2-en-1,4-olide <=> 2-Chloromaleylacetate. cis-2-Chloro-4-carboxymethylenebut-2-en-1,4-olide + H2O <=> 2-Chloromaleylacetate (R05511, EC 3.1.1.45). Catalysed by carboxymethylenebutenolidase: CMBL.
trans-4-Carboxymethylenebut-2-en-4-olide <=> 2-Maleylacetate. trans-4-Carboxymethylenebut-2-en-4-olide + H2O <=> 2-Maleylacetate (R06838, EC 3.1.1.45). Catalysed by carboxymethylenebutenolidase: CMBL.
2,5-Dichloro-carboxymethylenebut-2-en-4-olide <=> 2,5-Dichloro-4-oxohex-2-enedioate. 2,5-Dichloro-carboxymethylenebut-2-en-4-olide + H2O <=> 2,5-Dichloro-4-oxohex-2-enedioate (R06835, EC 3.1.1.45). Catalysed by carboxymethylenebutenolidase: CMBL.
1-Hydroxymethylnaphthalene <=> 1-Naphthaldehyde. 1-Hydroxymethylnaphthalene + NAD+ <=> 1-Naphthaldehyde + NADH + H+ (R06917, EC 1.1.1.1). Catalysed by S-(hydroxymethyl)glutathione dehydrogenase / alcohol dehydrogenase: ADH5.
(2-Naphthyl)methanol <=> 2-Naphthaldehyde. (2-Naphthyl)methanol + NAD+ <=> 2-Naphthaldehyde + NADH + H+ (R06927, EC 1.1.1.1). Catalysed by S-(hydroxymethyl)glutathione dehydrogenase / alcohol dehydrogenase: ADH5.
2,4-Diamino-6-nitrotoluene <=> 4-Acetamido-2-amino-6-nitrotoluene. 2,4-Diamino-6-nitrotoluene + Acetyl-CoA <=> 4-Acetamido-2-amino-6-nitrotoluene + CoA (R08036, EC 2.3.1.5). Catalysed by arylamine N-acetyltransferase: 101444633.
5-Fluoromuconolactone <=> 2-Maleylacetate. 5-Fluoromuconolactone + H2O <=> 2-Maleylacetate + Hydrofluoric acid (R08120, EC 3.1.1.45). Catalysed by carboxymethylenebutenolidase: CMBL.
4-Fluoromuconolactone <=> 2-Maleylacetate. 4-Fluoromuconolactone + H2O <=> 2-Maleylacetate + Hydrofluoric acid (R08121, EC 3.1.1.45). Catalysed by carboxymethylenebutenolidase: CMBL.
L-Fucose <=> L-Fucono-1,5-lactone. L-Fucose + NAD+ <=> L-Fucono-1,5-lactone + NADH + H+ (R08926, EC 1.1.1.122). Catalysed by D-threo-aldose 1-dehydrogenase: HSD17B14 (101434059).
L-Fuconate <=> 2-Dehydro-3-deoxy-L-fuconate. L-Fuconate <=> 2-Dehydro-3-deoxy-L-fuconate + H2O (R03688, EC 4.2.1.68). Catalysed by L-fuconate dehydratase: ENOSF1 (101441930).
2,3,5-Trichlorodienelactone <=> 2,3,5-Trichloromaleylacetate. 2,3,5-Trichlorodienelactone + H2O <=> 2,3,5-Trichloromaleylacetate (R09136, EC 3.1.1.45). Catalysed by carboxymethylenebutenolidase: CMBL.
3-Chloro-2-methyldienelactone <=> 3-Chloro-2-methylmaleylacetate. 3-Chloro-2-methyldienelactone + H2O <=> 3-Chloro-2-methylmaleylacetate (R09220, EC 3.1.1.45). Catalysed by carboxymethylenebutenolidase: CMBL.
2-Chloro-5-methyl-cis-dienelactone <=> 2-Chloro-5-methylmaleylacetate. 2-Chloro-5-methyl-cis-dienelactone + H2O <=> 2-Chloro-5-methylmaleylacetate (R09222, EC 3.1.1.45). Catalysed by carboxymethylenebutenolidase: CMBL.

Other genes on the map:
AMACR (101437600): alpha-methylacyl-CoA racemase [K01796; EC 5.1.99.4]
FUOM (101413562): L-fucose mutarotase [K02431; EC 5.1.3.29]
PDHX (101423184): dihydrolipoamide dehydrogenase-binding protein of pyruvate dehydrogenase complex [K13997]

Name of this pathway: Microbial metabolism in diverse environments - Dasypus novemcinctus (nine-banded armadillo)
KEGG pathway dnm01120
Class: Pathway map

Modules complete in this genome:
Pentose phosphate pathway (Pentose phosphate cycle) (M00004)
Pentose phosphate pathway, oxidative phase, glucose-6P => ribulose-5P (M00006)
Pentose phosphate pathway, non-oxidative phase, fructose-6P => ribose-5P (M00007)
